# Microbial metabolism in diverse environments - Telluria mixta (part 1 of 3)
KEGG pathway tmj01120
Organism: Telluria mixta (Prokaryotes > Bacteria > Betaproteobacteria > Telluria)
The steps and any description are KEGG's general ones. This genome's genes are matched to them by orthology.
Class: Pathway map

[Catechol meta-cleavage, catechol => acetyl-CoA / 4-methylcatechol => propanoyl-CoA (module M00569, complete in this genome)]
(1) Catechol <=> 2-Hydroxymuconate semialdehyde. Catechol + Oxygen <=> 2-Hydroxymuconate semialdehyde (R00816, EC 1.13.11.2). Catalysed by catechol 2,3-dioxygenase: P0M04_30650.
(2) 2-Hydroxymuconate semialdehyde <=> 2-Hydroxymuconate. 2-Hydroxymuconate semialdehyde + NAD+ + H2O <=> 2-Hydroxymuconate + NADH + H+ (R02762, EC 1.2.1.85). Catalysed by aminomuconate-semialdehyde/2-hydroxymuconate-6-semialdehyde dehydrogenase: P0M04_30680.
(3) 2-Hydroxymuconate <=> gamma-Oxalocrotonate (R03966, EC 5.3.2.6). Catalysed by 4-oxalocrotonate tautomerase: P0M04_01675, P0M04_04980, P0M04_20205.
(4) gamma-Oxalocrotonate <=> 2-Hydroxy-2,4-pentadienoate. gamma-Oxalocrotonate <=> 2-Hydroxy-2,4-pentadienoate + CO2 (R02602, EC 4.1.1.77). Catalysed by 2-oxo-3-hexenedioate decarboxylase: dmpH (P0M04_30670).
(5) 2-Hydroxy-2,4-pentadienoate <=> 4-Hydroxy-2-oxopentanoate. 2-Hydroxy-2,4-pentadienoate + H2O <=> 4-Hydroxy-2-oxopentanoate (R02601, EC 4.2.1.80). Catalysed by 2-oxopent-4-enoate/cis-2-oxohex-4-enoate hydratase: dmpE (P0M04_30675).
(6) 4-Hydroxy-2-oxopentanoate <=> Pyruvate + Acetaldehyde. Acetaldehyde + Pyruvate <=> 4-Hydroxy-2-oxopentanoate (R00750, EC 4.1.3.39). Catalysed by 4-hydroxy 2-oxovalerate aldolase: dmpG (P0M04_05510); 4-hydroxy-2-oxovalerate/4-hydroxy-2-oxohexanoate aldolase: dmpG (P0M04_30655).
(7) Acetaldehyde <=> Acetyl-CoA. Acetaldehyde + CoA + NAD+ <=> Acetyl-CoA + NADH + H+ (R00228, EC 1.2.1.10). Catalysed by acetaldehyde dehydrogenase: P0M04_05505; acetaldehyde/propanal dehydrogenase: P0M04_30660.
(8) New starting compound: 4-Methylcatechol <=> 2-Hydroxy-5-methyl-cis,cis-muconic semialdehyde. 4-Methylcatechol + Oxygen <=> 2-Hydroxy-5-methyl-cis,cis-muconic semialdehyde (R05295, EC 1.13.11.2). Catalysed by catechol 2,3-dioxygenase: P0M04_30650.
(9) 2-Hydroxy-5-methyl-cis,cis-muconic semialdehyde <=> 2-Hydroxy-5-methyl-cis,cis-muconate. 2-Hydroxy-5-methyl-cis,cis-muconic semialdehyde + NAD+ + H2O <=> 2-Hydroxy-5-methyl-cis,cis-muconate + NADH + H+ (R05353, EC 1.2.1.85). Catalysed by aminomuconate-semialdehyde/2-hydroxymuconate-6-semialdehyde dehydrogenase: P0M04_30680.
(10) 2-Hydroxy-5-methyl-cis,cis-muconate <=> 2-Oxo-5-methyl-cis-muconate (R05389, EC 5.3.2.6). Catalysed by 4-oxalocrotonate tautomerase: P0M04_01675, P0M04_04980, P0M04_20205.
(11) 2-Oxo-5-methyl-cis-muconate <=> 2-Hydroxy-cis-hex-2,4-dienoate. 2-Oxo-5-methyl-cis-muconate <=> 2-Hydroxy-cis-hex-2,4-dienoate + CO2 (R05374, EC 4.1.1.77). Catalysed by 2-oxo-3-hexenedioate decarboxylase: dmpH.
(12) 2-Hydroxy-cis-hex-2,4-dienoate <=> 4-Hydroxy-2-oxohexanoic acid. 2-Hydroxy-cis-hex-2,4-dienoate + H2O <=> 4-Hydroxy-2-oxohexanoic acid (R05864, EC 4.2.1.132). Catalysed by 2-oxopent-4-enoate/cis-2-oxohex-4-enoate hydratase: dmpE.
(13) 4-Hydroxy-2-oxohexanoic acid <=> Pyruvate + Propanal. Propanal + Pyruvate <=> 4-Hydroxy-2-oxohexanoic acid (R05298, EC 4.1.3.43). Catalysed by 4-hydroxy-2-oxovalerate/4-hydroxy-2-oxohexanoate aldolase: dmpG.
(14) Propanal <=> Propanoyl-CoA. Propanal + NAD+ + CoA <=> Propanoyl-CoA + NADH + H+ (R09097, EC 1.2.1.87). Catalysed by acetaldehyde/propanal dehydrogenase: P0M04_30660.

[Benzoate degradation, benzoate => catechol / methylbenzoate => methylcatechol (module M00551, complete in this genome)]
(1) Benzoate <=> (1R,6S)-1,6-Dihydroxycyclohexa-2,4-diene-1-carboxylate. Benzoate + NADH + H+ + Oxygen <=> (1R,6S)-1,6-Dihydroxycyclohexa-2,4-diene-1-carboxylate + NAD+ (R05621, EC 1.14.12.10). Catalysed by benzoate/toluate 1,2-dioxygenase subunit alpha: benA (P0M04_19635); benzoate/toluate 1,2-dioxygenase subunit beta: benB (P0M04_19630); benzoate/toluate 1,2-dioxygenase reductase component: benC (P0M04_19625).
(2) (1R,6S)-1,6-Dihydroxycyclohexa-2,4-diene-1-carboxylate <=> Catechol. (1R,6S)-1,6-Dihydroxycyclohexa-2,4-diene-1-carboxylate + NAD+ <=> Catechol + NADH + CO2 + H+ (R00813, EC 1.3.1.25). Catalysed by dihydroxycyclohexadiene carboxylate dehydrogenase: benD (P0M04_19620).
(3) New starting compound: Toluate <=> cis-1,2-Dihydroxy-4-methylcyclohexa-3,5-diene-1-carboxylate. Toluate + Oxygen + NADH + H+ <=> cis-1,2-Dihydroxy-4-methylcyclohexa-3,5-diene-1-carboxylate + NAD+ (R05290, EC 1.14.12.-). Catalysed by benzoate/toluate 1,2-dioxygenase subunit alpha: benA; benzoate/toluate 1,2-dioxygenase subunit beta: benB; benzoate/toluate 1,2-dioxygenase reductase component: benC.
(4) cis-1,2-Dihydroxy-4-methylcyclohexa-3,5-diene-1-carboxylate <=> 4-Methylcatechol. cis-1,2-Dihydroxy-4-methylcyclohexa-3,5-diene-1-carboxylate + NAD+ <=> 4-Methylcatechol + CO2 + NADH + H+ (R05292, EC 1.3.1.67). Catalysed by dihydroxycyclohexadiene carboxylate dehydrogenase: benD.
(5) New starting compound: o-Toluate <=> 1,2-Dihydroxy-6-methylcyclohexa-3,5-dienecarboxylate. o-Toluate + Oxygen + NADH + H+ <=> 1,2-Dihydroxy-6-methylcyclohexa-3,5-dienecarboxylate + NAD+ (R05428, EC 1.14.12.-). Catalysed by benzoate/toluate 1,2-dioxygenase subunit alpha: benA; benzoate/toluate 1,2-dioxygenase subunit beta: benB; benzoate/toluate 1,2-dioxygenase reductase component: benC.
(6) 1,2-Dihydroxy-6-methylcyclohexa-3,5-dienecarboxylate <=> 2,3-Dihydroxytoluene. 1,2-Dihydroxy-6-methylcyclohexa-3,5-dienecarboxylate + NAD+ <=> 2,3-Dihydroxytoluene + NADH + CO2 + H+ (R05314, EC 1.3.1.68). Catalysed by dihydroxycyclohexadiene carboxylate dehydrogenase: benD.
(7) New starting compound: m-Methylbenzoate <=> 1,6-Dihydroxy-5-methylcyclohexa-2,4-dienecarboxylate. m-Methylbenzoate + NADH + Oxygen + H+ <=> 1,6-Dihydroxy-5-methylcyclohexa-2,4-dienecarboxylate + NAD+ (R05665, EC 1.14.12.-). Catalysed by benzoate/toluate 1,2-dioxygenase subunit alpha: benA; benzoate/toluate 1,2-dioxygenase subunit beta: benB; benzoate/toluate 1,2-dioxygenase reductase component: benC.
(8) 1,6-Dihydroxy-5-methylcyclohexa-2,4-dienecarboxylate <=> 2,3-Dihydroxytoluene. 1,6-Dihydroxy-5-methylcyclohexa-2,4-dienecarboxylate + NAD+ <=> 2,3-Dihydroxytoluene + CO2 + NADH + H+ (R05309, EC 1.3.1.-). Catalysed by dihydroxycyclohexadiene carboxylate dehydrogenase: benD.

[Methylcitrate cycle (module M00982, complete in this genome)]
(1) Oxaloacetate + Propanoyl-CoA <=> 2-Methylcitrate. 2-Methylcitrate + CoA <=> Propanoyl-CoA + Oxaloacetate + H2O (R00931, EC 2.3.3.5). Catalysed by 2-methylcitrate synthase: prpC (P0M04_00155).
(2) 2-Methylcitrate <=> 2-Methyl-trans-aconitate. 2-Methylcitrate <=> 2-Methyl-trans-aconitate + H2O (R11263, EC 4.2.1.117). Catalysed by 2-methylcitrate dehydratase (2-methyl-trans-aconitate forming): acnD (P0M04_00145).
(3) 2-Methyl-trans-aconitate <=> (Z)-But-2-ene-1,2,3-tricarboxylate (R11264, EC 5.3.3.-). Catalysed by 2-methylaconitate isomerase: prpF (P0M04_00140).
(4) (Z)-But-2-ene-1,2,3-tricarboxylate <=> (2S,3R)-3-Hydroxybutane-1,2,3-tricarboxylate. (2S,3R)-3-Hydroxybutane-1,2,3-tricarboxylate <=> (Z)-But-2-ene-1,2,3-tricarboxylate + H2O (R04425, EC 4.2.1.99). Catalysed by aconitate hydratase 2 / 2-methylisocitrate dehydratase: P0M04_19740; aconitate hydratase A / 2-methylisocitrate dehydratase: acnA (P0M04_17145).
(5) (2S,3R)-3-Hydroxybutane-1,2,3-tricarboxylate <=> Succinate. (2S,3R)-3-Hydroxybutane-1,2,3-tricarboxylate <=> Pyruvate + Succinate (R00409, EC 4.1.3.30). Catalysed by isocitrate/methylisocitrate lyase: aceA (P0M04_19110), P0M04_20175; methylisocitrate lyase: prpB (P0M04_00160).
(6) Succinate <=> Fumarate. Quinone + Succinate <=> Hydroquinone + Fumarate (R02164, EC 1.3.5.1). Catalysed by succinate dehydrogenase flavoprotein subunit: sdhA (P0M04_17180), sdhA (P0M04_27225); succinate dehydrogenase iron-sulfur subunit: P0M04_17185, P0M04_27220; succinate dehydrogenase cytochrome b subunit: sdhC (P0M04_17170), sdhC (P0M04_27235); succinate dehydrogenase membrane anchor subunit: sdhD (P0M04_17175), sdhD (P0M04_27230).
(7) Fumarate <=> (S)-Malate. (S)-Malate <=> Fumarate + H2O (R01082, EC 4.2.1.2). Catalysed by fumarate hydratase, class I: P0M04_01850; fumarate hydratase, class II: fumC (P0M04_00915).
(8) (S)-Malate <=> Oxaloacetate. (S)-Malate + NAD+ <=> Oxaloacetate + NADH + H+ (R00342, EC 1.1.1.37). Catalysed by malate dehydrogenase: P0M04_17160.

[Pentose phosphate pathway, non-oxidative phase, fructose-6P => ribose-5P (module M00007, complete in this genome)]
(1) D-Fructose 6-phosphate + D-Glyceraldehyde 3-phosphate <=> D-Erythrose 4-phosphate + D-Xylulose 5-phosphate (R01067, EC 2.2.1.1). Catalysed by transketolase: tkt (P0M04_02500), P0M04_06350, P0M04_06355.
(2) D-Erythrose 4-phosphate + D-Fructose 6-phosphate <=> Sedoheptulose 7-phosphate + D-Glyceraldehyde 3-phosphate. Sedoheptulose 7-phosphate + D-Glyceraldehyde 3-phosphate <=> D-Erythrose 4-phosphate + D-Fructose 6-phosphate (R08575, EC 2.2.1.2). Catalysed by transaldolase: tal (P0M04_15575).
(3) Sedoheptulose 7-phosphate + D-Glyceraldehyde 3-phosphate <=> D-Ribose 5-phosphate + D-Xylulose 5-phosphate (R01641, EC 2.2.1.1). Catalysed by transketolase: tkt, P0M04_06350, P0M04_06355.
(4) D-Xylulose 5-phosphate <=> D-Ribulose 5-phosphate. D-Ribulose 5-phosphate <=> D-Xylulose 5-phosphate (R01529, EC 5.1.3.1). Catalysed by ribulose-phosphate 3-epimerase: rpe (P0M04_05160).
(5) D-Ribulose 5-phosphate <=> D-Ribose 5-phosphate. D-Ribose 5-phosphate <=> D-Ribulose 5-phosphate (R01056, EC 5.3.1.6). Catalysed by ribose 5-phosphate isomerase A: rpiA (P0M04_15710).

[Galacturonate degradation, bacteria, galacturonate => pyruvate + glyceraldehyde-3P (module M00631, complete in this genome)]
(1) D-Galacturonate <=> D-Tagaturonate (R01983, EC 5.3.1.12). Catalysed by glucuronate isomerase: uxaC (P0M04_26095).
(2) D-Tagaturonate <=> D-Altronate. D-Altronate + NAD+ <=> D-Tagaturonate + NADH + H+ (R02555, EC 1.1.1.58). Catalysed by tagaturonate reductase: P0M04_26105.
(3) D-Altronate <=> 2-Dehydro-3-deoxy-D-gluconate. D-Altronate <=> 2-Dehydro-3-deoxy-D-gluconate + H2O (R01540, EC 4.2.1.7). Catalysed by altronate hydrolase: P0M04_26100; altronate dehydratase large subunit: P0M04_29940.
(4) 2-Dehydro-3-deoxy-D-gluconate <=> 2-Dehydro-3-deoxy-6-phospho-D-gluconate. ATP + 2-Dehydro-3-deoxy-D-gluconate <=> ADP + 2-Dehydro-3-deoxy-6-phospho-D-gluconate (R01541, EC 2.7.1.45). Catalysed by 2-dehydro-3-deoxygluconokinase: P0M04_26115, P0M04_27355.
(5) 2-Dehydro-3-deoxy-6-phospho-D-gluconate <=> Pyruvate + D-Glyceraldehyde 3-phosphate. 2-Dehydro-3-deoxy-6-phospho-D-gluconate <=> D-Glyceraldehyde 3-phosphate + Pyruvate (R05605, EC 4.1.2.14). Catalysed by 2-dehydro-3-deoxyphosphogluconate aldolase / (4S)-4-hydroxy-2-oxoglutarate aldolase: eda (P0M04_15655).

[Entner-Doudoroff pathway, glucose-6P => glyceraldehyde-3P + pyruvate (module M00008, complete in this genome)]
(1) beta-D-Glucose 6-phosphate <=> D-Glucono-1,5-lactone 6-phosphate. beta-D-Glucose 6-phosphate + NADP+ <=> D-Glucono-1,5-lactone 6-phosphate + NADPH + H+ (R02736, EC 1.1.1.363, 1.1.1.49). Catalysed by glucose-6-phosphate 1-dehydrogenase: zwf (P0M04_15625), zwf (P0M04_23930).
(2) D-Glucono-1,5-lactone 6-phosphate <=> 6-Phospho-D-gluconate. D-Glucono-1,5-lactone 6-phosphate + H2O <=> 6-Phospho-D-gluconate (R02035, EC 3.1.1.31). Catalysed by 6-phosphogluconolactonase: P0M04_30080.
(3) 6-Phospho-D-gluconate <=> 2-Dehydro-3-deoxy-6-phospho-D-gluconate. 6-Phospho-D-gluconate <=> 2-Dehydro-3-deoxy-6-phospho-D-gluconate + H2O (R02036, EC 4.2.1.12). Catalysed by phosphogluconate dehydratase: edd (P0M04_15650).
(4) 2-Dehydro-3-deoxy-6-phospho-D-gluconate <=> D-Glyceraldehyde 3-phosphate + Pyruvate. Reaction R05605 (eda), as in step 5 of module M00631.

[Catechol ortho-cleavage, catechol => 3-oxoadipate (module M00568, complete in this genome)]
(1) Catechol <=> cis,cis-Muconate. Catechol + Oxygen <=> cis,cis-Muconate (R00817, EC 1.13.11.1). Catalysed by catechol 1,2-dioxygenase: catA (P0M04_19640).
(2) cis,cis-Muconate <=> (S)-5-Oxo-2,5-dihydrofuran-2-acetate (R06989, EC 5.5.1.1). Catalysed by muconate cycloisomerase: P0M04_19650.
(3) (S)-5-Oxo-2,5-dihydrofuran-2-acetate <=> 2-Oxo-2,3-dihydrofuran-5-acetate (R06990, EC 5.3.3.4). Catalysed by muconolactone D-isomerase: catC (P0M04_19645).
(4) 2-Oxo-2,3-dihydrofuran-5-acetate <=> 3-Oxoadipate. 2-Oxo-2,3-dihydrofuran-5-acetate + H2O <=> 3-Oxoadipate (R02991, EC 3.1.1.24). Catalysed by 3-oxoadipate enol-lactonase: pcaD (P0M04_19615), pcaD (P0M04_23740).

[Dissimilatory nitrate reduction, nitrate => ammonia (module M00530, complete in this genome)]
(1) Nitrate <=> Nitrite. Nitrite + Acceptor + H2O <=> Nitrate + Reduced acceptor (R00798, EC 1.7.99.-). Catalysed by nitrate reductase / nitrite oxidoreductase, alpha subunit: P0M04_22545; nitrate reductase / nitrite oxidoreductase, beta subunit: narH (P0M04_22540); assimilatory nitrate reductase catalytic subunit: P0M04_02790; nitrate reductase gamma subunit: narI (P0M04_22530). Alternatively: Nitrate + Hydroquinone <=> Nitrite + Quinone + H2O (R09497, EC 1.7.5.1). Catalysed by nitrate reductase / nitrite oxidoreductase, alpha subunit: P0M04_22545; nitrate reductase / nitrite oxidoreductase, beta subunit: narH; nitrate reductase gamma subunit: narI.
(2) Nitrite <=> Ammonia. Ammonia + 3 NAD+ + 2 H2O <=> Nitrite + 3 NADH + 3 H+ (R00787, EC 1.7.1.15, 1.7.1.4). Catalysed by nitrite reductase (NADH) large subunit: nirB (P0M04_02805); nitrite reductase (NADH) small subunit: nirD (P0M04_02800); nitrite reductase [NAD(P)H] large subunit: P0M04_02795.

[Benzene degradation, benzene => catechol (module M00548, complete in this genome)]
(1) Benzene <=> Phenol. Benzene + Oxygen + NADH + H+ <=> Phenol + NAD+ + H2O (R10042, EC 1.14.13.244). Catalysed by phenol/toluene 2-monooxygenase (NADH) P3/A3: P0M04_30695; phenol/toluene 2-monooxygenase (NADH) P1/A1: P0M04_30705; phenol/toluene 2-monooxygenase (NADH) P2/A2: P0M04_30700; phenol/toluene 2-monooxygenase (NADH) P4/A4: P0M04_30690; phenol/toluene 2-monooxygenase (NADH) P5/A5: P0M04_30685; phenol/toluene 2-monooxygenase (NADH) P0/A0: P0M04_30710.
(2) Phenol <=> Catechol. Phenol + Oxygen + NADH + H+ <=> Catechol + NAD+ + H2O (R10043, EC 1.14.13.244). Catalysed by phenol/toluene 2-monooxygenase (NADH) P3/A3: P0M04_30695; phenol/toluene 2-monooxygenase (NADH) P1/A1: P0M04_30705; phenol/toluene 2-monooxygenase (NADH) P2/A2: P0M04_30700; phenol/toluene 2-monooxygenase (NADH) P4/A4: P0M04_30690; phenol/toluene 2-monooxygenase (NADH) P5/A5: P0M04_30685; phenol/toluene 2-monooxygenase (NADH) P0/A0: P0M04_30710.

[Phosphate acetyltransferase-acetate kinase pathway, acetyl-CoA => acetate (module M00579, complete in this genome)]
(1) Acetyl-CoA <=> Acetyl phosphate. Acetyl-CoA + Orthophosphate <=> CoA + Acetyl phosphate (R00230, EC 2.3.1.8). Catalysed by phosphate acetyltransferase: P0M04_22645.
(2) Acetyl phosphate <=> Acetate. ATP + Acetate <=> ADP + Acetyl phosphate (R00315, EC 2.7.2.1). Catalysed by acetate kinase: P0M04_22640.

[Reductive pentose phosphate cycle (Calvin cycle) (module M00165, partly present)]
(1) CO2 + D-Ribulose 1,5-bisphosphate <=> 3-Phospho-D-glycerate. Reaction R00024. No gene is listed for this step.
(2) 3-Phospho-D-glycerate <=> 3-Phospho-D-glyceroyl phosphate. ATP + 3-Phospho-D-glycerate <=> ADP + 3-Phospho-D-glyceroyl phosphate (R01512, EC 2.7.2.3). Catalysed by phosphoglycerate kinase: P0M04_11845.
(3) 3-Phospho-D-glyceroyl phosphate <=> D-Glyceraldehyde 3-phosphate. D-Glyceraldehyde 3-phosphate + Orthophosphate + NAD+ <=> 3-Phospho-D-glyceroyl phosphate + NADH + H+ (R01061, EC 1.2.1.12). Catalysed by glyceraldehyde 3-phosphate dehydrogenase (phosphorylating): gap (P0M04_02495).
(4) D-Glyceraldehyde 3-phosphate <=> Glycerone phosphate (R01015, EC 5.3.1.1). Catalysed by triosephosphate isomerase (TIM): tpiA (P0M04_18105).
(5) D-Glyceraldehyde 3-phosphate + Glycerone phosphate <=> D-Fructose 1,6-bisphosphate. D-Fructose 1,6-bisphosphate <=> Glycerone phosphate + D-Glyceraldehyde 3-phosphate (R01068, EC 4.1.2.13). Catalysed by fructose-bisphosphate aldolase, class II: fba (P0M04_11855).
(6) D-Fructose 1,6-bisphosphate <=> D-Fructose 6-phosphate. D-Fructose 1,6-bisphosphate + H2O <=> D-Fructose 6-phosphate + Orthophosphate (R00762, EC 3.1.3.11). Catalysed by fructose-1,6-bisphosphatase I: P0M04_13755.
(7) D-Fructose 6-phosphate + D-Glyceraldehyde 3-phosphate <=> D-Erythrose 4-phosphate + D-Xylulose 5-phosphate. Reaction R01067 (tkt, P0M04_06350, P0M04_06355), as in step 1 of module M00007.
(8) D-Erythrose 4-phosphate + Glycerone phosphate <=> Sedoheptulose 1,7-bisphosphate. Sedoheptulose 1,7-bisphosphate <=> Glycerone phosphate + D-Erythrose 4-phosphate (R01829, EC 4.1.2.13). Catalysed by fructose-bisphosphate aldolase, class II: fba.
(9) From the product of step 7: D-Erythrose 4-phosphate + D-Fructose 6-phosphate <=> Sedoheptulose 7-phosphate + D-Glyceraldehyde 3-phosphate. Reaction R08575 (tal), as in step 2 of module M00007.
(10) From the product of step 8: Sedoheptulose 1,7-bisphosphate <=> Sedoheptulose 7-phosphate. Reaction R01845. No gene is listed for this step.
(11) Sedoheptulose 7-phosphate + D-Glyceraldehyde 3-phosphate <=> D-Ribose 5-phosphate + D-Xylulose 5-phosphate. Reaction R01641 (tkt, P0M04_06350, P0M04_06355), as in step 3 of module M00007.
(12) D-Ribose 5-phosphate <=> D-Ribulose 5-phosphate. Reaction R01056 (rpiA), as in step 5 of module M00007.
(13) From the product of step 11: D-Xylulose 5-phosphate <=> D-Ribulose 5-phosphate. Reaction R01529 (rpe), as in step 4 of module M00007.
(14) D-Ribulose 5-phosphate <=> D-Ribulose 1,5-bisphosphate. Reaction R01523. No gene is listed for this step.

[Pentose phosphate pathway (Pentose phosphate cycle) (module M00004, partly present)]
(1) beta-D-Glucose 6-phosphate <=> D-Glucono-1,5-lactone 6-phosphate. Reaction R02736 (zwf), as in step 1 of module M00008. Alternatively: beta-D-Glucose 6-phosphate + NAD+ <=> D-Glucono-1,5-lactone 6-phosphate + NADH + H+ (R10907, EC 1.1.1.363). Catalysed by glucose-6-phosphate 1-dehydrogenase: zwf.
(2) D-Glucono-1,5-lactone 6-phosphate <=> 6-Phospho-D-gluconate. Reaction R02035 (P0M04_30080), as in step 2 of module M00008.
(3) 6-Phospho-D-gluconate <=> D-Ribulose 5-phosphate. Reaction R01528 or R10221. No gene is listed for this step.
(4) D-Ribulose 5-phosphate <=> D-Xylulose 5-phosphate. Reaction R01529 (rpe), as in step 4 of module M00007.
(5) From the product of step 3: D-Ribulose 5-phosphate <=> D-Ribose 5-phosphate. Reaction R01056 (rpiA), as in step 5 of module M00007.
(6) D-Ribose 5-phosphate + D-Xylulose 5-phosphate <=> Sedoheptulose 7-phosphate + D-Glyceraldehyde 3-phosphate. Reaction R01641 (tkt, P0M04_06350, P0M04_06355), as in step 3 of module M00007.
(7) Sedoheptulose 7-phosphate + D-Glyceraldehyde 3-phosphate <=> D-Erythrose 4-phosphate + D-Fructose 6-phosphate. Reaction R08575 (tal), as in step 2 of module M00007.
(8) D-Erythrose 4-phosphate + D-Xylulose 5-phosphate <=> D-Fructose 6-phosphate + D-Glyceraldehyde 3-phosphate. Reaction R01067 (tkt, P0M04_06350, P0M04_06355), as in step 1 of module M00007.
(9) D-Fructose 6-phosphate <=> alpha-D-Glucose 6-phosphate. alpha-D-Glucose 6-phosphate <=> D-Fructose 6-phosphate (R13199, EC 5.3.1.9). Catalysed by glucose-6-phosphate isomerase: pgi (P0M04_15645).
(10) alpha-D-Glucose 6-phosphate <=> beta-D-Glucose 6-phosphate (R02739, EC 5.1.3.15, 5.3.1.9). Catalysed by glucose-6-phosphate 1-epimerase: P0M04_13205; glucose-6-phosphate isomerase: pgi.

[Reductive citrate cycle (Arnon-Buchanan cycle) (module M00173, partly present)]
(1) Acetyl-CoA <=> Pyruvate. Reaction R01196 or R10866. No gene is listed for this step.
(2) Pyruvate <=> Phosphoenolpyruvate. ATP + Pyruvate + H2O <=> AMP + Phosphoenolpyruvate + Orthophosphate (R00199, EC 2.7.9.2). Catalysed by pyruvate, water dikinase: ppsA (P0M04_19300), ppsA (P0M04_21840).
(3) Phosphoenolpyruvate <=> Oxaloacetate. Orthophosphate + Oxaloacetate <=> H2O + Phosphoenolpyruvate + CO2 (R00345, EC 4.1.1.31). Catalysed by phosphoenolpyruvate carboxylase: ppc (P0M04_16990), ppc (P0M04_31835).
(4) Oxaloacetate <=> (S)-Malate. Reaction R00342 (P0M04_17160), as in step 8 of module M00982.
(5) (S)-Malate <=> Fumarate. Reaction R01082 (P0M04_01850, fumC), as in step 7 of module M00982.
(6) Fumarate <=> Succinate. Reaction R02164 (sdhA, P0M04_17185, P0M04_27220, sdhC, sdhD), as in step 6 of module M00982.
(7) Succinate <=> Succinyl-CoA. ATP + Succinate + CoA <=> ADP + Orthophosphate + Succinyl-CoA (R00405, EC 6.2.1.5). Catalysed by succinyl-CoA synthetase alpha subunit: sucD (P0M04_11750); succinyl-CoA synthetase beta subunit: sucC (P0M04_11745).
(8) Succinyl-CoA <=> 2-Oxoglutarate. Reaction R01197. No gene is listed for this step.
(9) 2-Oxoglutarate <=> Isocitrate. Isocitrate + NADP+ <=> 2-Oxoglutarate + CO2 + NADPH + H+ (R00267, EC 1.1.1.42). Catalysed by isocitrate dehydrogenase: icd (P0M04_00215), P0M04_14365.
(10) Isocitrate <=> cis-Aconitate. Isocitrate <=> cis-Aconitate + H2O (R01900, EC 4.2.1.3). Catalysed by aconitate hydratase: acnA; aconitate hydratase 2 / 2-methylisocitrate dehydratase: P0M04_19740.
(11) cis-Aconitate <=> Citrate. Citrate <=> cis-Aconitate + H2O (R01325, EC 4.2.1.3). Catalysed by aconitate hydratase: acnA; aconitate hydratase 2 / 2-methylisocitrate dehydratase: P0M04_19740.
(12) Citrate <=> (3S)-Citryl-CoA. Reaction R01322. No gene is listed for this step.
(13) (3S)-Citryl-CoA <=> Oxaloacetate + Acetyl-CoA. Reaction R00354. No gene is listed for this step.

[Phenylacetate degradation, phenylaxetate => acetyl-CoA/succinyl-CoA (module M00878, partly present)]
(1) Phenylacetic acid <=> Phenylacetyl-CoA. ATP + Phenylacetic acid + CoA <=> AMP + Diphosphate + Phenylacetyl-CoA (R02539, EC 6.2.1.30). Catalysed by phenylacetate-CoA ligase: paaF (P0M04_12480).
(2) Phenylacetyl-CoA <=> 2-(1,2-Epoxy-1,2-dihydrophenyl)acetyl-CoA. Phenylacetyl-CoA + Oxygen + NADPH + H+ <=> 2-(1,2-Epoxy-1,2-dihydrophenyl)acetyl-CoA + H2O + NADP+ (R09838, EC 1.14.13.149). Catalysed by ring-1,2-phenylacetyl-CoA epoxidase subunit PaaA: paaA (P0M04_12440); ring-1,2-phenylacetyl-CoA epoxidase subunit PaaB: paaB (P0M04_12445); ring-1,2-phenylacetyl-CoA epoxidase subunit PaaC: paaC (P0M04_12450); ring-1,2-phenylacetyl-CoA epoxidase subunit PaaD: paaJ (P0M04_12455); ring-1,2-phenylacetyl-CoA epoxidase subunit PaaE: paaK (P0M04_12460).
(3) 2-(1,2-Epoxy-1,2-dihydrophenyl)acetyl-CoA <=> 2-Oxepin-2(3H)-ylideneacetyl-CoA (R09837, EC 5.3.3.18). Catalysed by 2-(1,2-epoxy-1,2-dihydrophenyl)acetyl-CoA isomerase: paaG (P0M04_12465).
(4) 2-Oxepin-2(3H)-ylideneacetyl-CoA <=> 3-Oxo-5,6-dehydrosuberyl-CoA semialdehyde. 2-Oxepin-2(3H)-ylideneacetyl-CoA + H2O <=> 3-Oxo-5,6-dehydrosuberyl-CoA semialdehyde (R09836, EC 3.3.2.12). Catalysed by oxepin-CoA hydrolase / 3-oxo-5,6-dehydrosuberyl-CoA semialdehyde dehydrogenase: paaZ (P0M04_12495).
(5) 3-Oxo-5,6-dehydrosuberyl-CoA semialdehyde <=> 3-Oxo-5,6-dehydrosuberyl-CoA. 3-Oxo-5,6-dehydrosuberyl-CoA semialdehyde + NADP+ + H2O <=> 3-Oxo-5,6-dehydrosuberyl-CoA + NADPH + H+ (R09820, EC 1.2.1.91). Catalysed by oxepin-CoA hydrolase / 3-oxo-5,6-dehydrosuberyl-CoA semialdehyde dehydrogenase: paaZ.
(6) 3-Oxo-5,6-dehydrosuberyl-CoA <=> 5-Carboxy-2-pentenoyl-CoA. 3-Oxo-5,6-dehydrosuberyl-CoA + CoA <=> 5-Carboxy-2-pentenoyl-CoA + Acetyl-CoA (R09839, EC 2.3.1.223). Catalysed by 2-(1,2-epoxy-1,2-dihydrophenyl)acetyl-CoA isomerase: paaG.
(7) 5-Carboxy-2-pentenoyl-CoA <=> (3S)-3-Hydroxyadipyl-CoA. Reaction R06942. No gene is listed for this step.
(8) (3S)-3-Hydroxyadipyl-CoA <=> 3-Oxoadipyl-CoA. (3S)-3-Hydroxyadipyl-CoA + NAD+ <=> 3-Oxoadipyl-CoA + NADH + H+ (R06941, EC 1.1.1.157). Catalysed by 3-hydroxybutyryl-CoA dehydrogenase: paaC (P0M04_12470).
(9) 3-Oxoadipyl-CoA <=> Succinyl-CoA. Succinyl-CoA + Acetyl-CoA <=> CoA + 3-Oxoadipyl-CoA (R00829, EC 2.3.1.16, 2.3.1.174). Catalysed by acetyl-CoA acyltransferase: P0M04_06430; 3-oxoadipyl-CoA thiolase: pcaF (P0M04_12485), pcaF (P0M04_23905).

[Formaldehyde assimilation, serine pathway (module M00346, partly present)]
(1) Glycine <=> L-Serine. 5,10-Methylenetetrahydrofolate + Glycine + H2O <=> Tetrahydrofolate + L-Serine (R00945, EC 2.1.2.1). Catalysed by glycine hydroxymethyltransferase: P0M04_32510.
(2) L-Serine <=> Hydroxypyruvate. Reaction R00588. No gene is listed for this step.
(3) Hydroxypyruvate <=> D-Glycerate. D-Glycerate + NAD+ <=> Hydroxypyruvate + NADH + H+ (R01388, EC 1.1.1.29, 1.1.1.81). Catalysed by glycerate dehydrogenase: P0M04_28530; glyoxylate/hydroxypyruvate reductase: P0M04_09455, P0M04_16355.
(4) D-Glycerate <=> 2-Phospho-D-glycerate. D-Glycerate + ATP <=> 2-Phospho-D-glycerate + ADP (R08572, EC 2.7.1.165). Catalysed by glycerate 2-kinase: P0M04_27875; glycerate 2-kinase: P0M04_19680, P0M04_23060.
(5) 2-Phospho-D-glycerate <=> Phosphoenolpyruvate. 2-Phospho-D-glycerate <=> Phosphoenolpyruvate + H2O (R00658, EC 4.2.1.11). Catalysed by enolase 1/2/3: eno (P0M04_16115).
(6) Phosphoenolpyruvate <=> Oxaloacetate. Reaction R00345 (ppc), as in step 3 of module M00173.
(7) Oxaloacetate <=> (S)-Malate. Reaction R00342 (P0M04_17160), as in step 8 of module M00982.
(8) (S)-Malate <=> L-Malyl-CoA. Reaction R01256. No gene is listed for this step.
(9) L-Malyl-CoA <=> Glyoxylate. Reaction R00473. No gene is listed for this step.
(10) Glyoxylate <=> Glycine. Reaction R00588. No gene is listed for this step.

[Assimilatory sulfate reduction, sulfate => H2S (module M00176, partly present)]
(1) Sulfate <=> Adenylyl sulfate. ATP + Sulfate <=> Diphosphate + Adenylyl sulfate (R00529, EC 2.7.7.4). Catalysed by sulfate adenylyltransferase subunit 1: P0M04_00065; sulfate adenylyltransferase subunit 2: cysD (P0M04_00060).
(2) Adenylyl sulfate <=> 3'-Phosphoadenylyl sulfate. Reaction R00509. No gene is listed for this step.
(3) 3'-Phosphoadenylyl sulfate <=> Sulfite. Thioredoxin + 3'-Phosphoadenylyl sulfate <=> Thioredoxin disulfide + Sulfite + Adenosine 3',5'-bisphosphate (R02021, EC 1.8.4.8). Catalysed by phosphoadenosine phosphosulfate reductase: P0M04_00055.
(4) Sulfite <=> Hydrogen sulfide. Hydrogen sulfide + 3 NADP+ + 3 H2O <=> Sulfite + 3 NADPH + 3 H+ (R00858, EC 1.8.1.2). Catalysed by sulfite reductase (NADPH) flavoprotein alpha-component: P0M04_17365; sulfite reductase (NADPH) hemoprotein beta-component: P0M04_00045.

[Dimethylsulfoniopropionate (DMSP) degradation, demethylation pathway, DMSP => methanethiol (module M00990, partly present)]
(1) S,S-Dimethyl-beta-propiothetin <=> 3-(Methylthio)propanoate. Reaction R10333. No gene is listed for this step.
(2) 3-(Methylthio)propanoate <=> 3-(Methylthio)propanoyl-CoA. ATP + 3-(Methylthio)propanoate + CoA <=> AMP + Diphosphate + 3-(Methylthio)propanoyl-CoA (R10820, EC 6.2.1.44). Catalysed by 3-(methylthio)propionyl---CoA ligase: P0M04_26880.
(3) 3-(Methylthio)propanoyl-CoA <=> 3-(Methylthio)acryloyl-CoA. 3-(Methylthio)propanoyl-CoA + Acceptor <=> 3-(Methylthio)acryloyl-CoA + Reduced acceptor (R11130, EC 1.3.99.41). Catalysed by 3-(methylsulfanyl)propanoyl-CoA dehydrogenase: P0M04_01105, P0M04_06440.
(4) 3-(Methylthio)acryloyl-CoA <=> Methanethiol + Acetaldehyde. Reaction R10936. No gene is listed for this step.

[Further reactions]
- Acetyl-CoA <=> Malonyl-CoA. ATP + Acetyl-CoA + HCO3- <=> ADP + Orthophosphate + Malonyl-CoA (R00742, EC 6.4.1.2). Catalysed by acetyl-CoA carboxylase, biotin carboxylase subunit: accC (P0M04_12805); acetyl-CoA carboxylase carboxyl transferase subunit alpha: P0M04_30765; acetyl-CoA carboxylase carboxyl transferase subunit beta: accD (P0M04_16690); acetyl-CoA carboxylase biotin carboxyl carrier protein: accB (P0M04_12810).
